One subsystem of GCF_009874135.1 (pascalaldo/bigg_models_data), a genome-scale metabolic model of an organism or community that the file does not name: 43 reactions and 14 genes.
The model file names no subsystems; reactions are grouped by the subsystem or pathway that their identifiers have in BiGG, VMH, KEGG or MetaCyc, so a group may be only a fragment of its pathway.

1. Adenylate kinase (Inorganic triphosphate), EC 2.7.4.3
   AMP + Inorganic triphosphate ⇌ ADP + Diphosphate  (cytosol)
   Genes: CLOINNGCF_009874135_19330

2. Adenylate kinase (Inorganic triphosphate)
   AMP + Inorganic triphosphate ⇌ ADP + Diphosphate  (cytosol)
   Genes: CLOINNGCF_009874135_19330

3. NCAIR synthetase and NCAIR mutase
   5-amino-1-(5-phospho-D-ribosyl)imidazole + ATP + Bicarbonate → 5-amino-1-(5-phospho-D-ribosyl)imidazole-4-carboxylate + ADP + H+ + Phosphate  (cytosol)
   Genes: CLOINNGCF_009874135_09095

4. DTTP cytidine 5'-phosphotransferase
   Cytidine + DTTP ⇌ CMP + DTDP + H+  (cytosol)
   Genes: CLOINNGCF_009874135_00520

5. NAD kinase dTTP
   DTTP + NAD+ ⇌ DTDP + NADP+ + H+  (cytosol)
   Genes: CLOINNGCF_009874135_09615

6. CMP deaminase, EC 3.5.4.12
   CMP + H2O + H+ → Ammonium + UMP  (cytosol)
   Genes: CLOINNGCF_009874135_15520

7. CTP synthase  NH3, EC 6.3.4.2
   ATP + Ammonium + UTP → ADP + CTP + 2 H+ + Phosphate  (cytosol)
   Genes: CLOINNGCF_009874135_10475

8. Cytidine kinase (ATP)
   ATP + Cytidine → ADP + CMP + H+  (cytosol)
   Genes: CLOINNGCF_009874135_00520

9. Cytidine kinase (GTP)
   Cytidine + GTP → CMP + GDP + H+  (cytosol)
   Genes: CLOINNGCF_009874135_00520

10. Cytidylate kinase (dCMP,dGTP)
   Cytidine + DGTP ⇌ CMP + DGDP + H+  (cytosol)
   Genes: CLOINNGCF_009874135_00520

11. DATP cytidine 5'-phosphotransferase
   Cytidine + DATP → CMP + DADP + H+  (cytosol)
   Genes: CLOINNGCF_009874135_00520

12. DATP uridine 5'-phosphotransferase
   DATP + Uridine → DADP + UMP + H+  (cytosol)
   Genes: CLOINNGCF_009874135_00520

13. DCTP cytidine 5'-phosphotransferase
   Cytidine + DCTP → CMP + DCDP + H+  (cytosol)
   Genes: CLOINNGCF_009874135_00520

14. DGTP uridine 5'-phosphotransferase
   DGTP + Uridine → DGDP + UMP + H+  (cytosol)
   Genes: CLOINNGCF_009874135_00520

15. Dihydoorotic acid dehydrogenase NAD
   (S)-Dihydroorotate + NAD+ → H+ + NADH + Orotate  (cytosol)
   Genes: CLOINNGCF_009874135_22035 and CLOINNGCF_009874135_22040

16. Deoxyribokinase
   ATP + Deoxyribose → 2-Deoxy-D-ribose 5-phosphate + ADP + H+  (cytosol)
   Genes: CLOINNGCF_009874135_00970

17. DTTP uridine 5'-phosphotransferase
   DTTP + Uridine → DTDP + UMP + H+  (cytosol)
   Genes: CLOINNGCF_009874135_00520

18. DUTP cytidine 5'-phosphotransferase
   Cytidine + DUTP → CMP + DUDP + H+  (cytosol)
   Genes: CLOINNGCF_009874135_00520

19. Deoxyuridine phosphorylase
   Deoxyuridine + Phosphate ⇌ 2-Deoxy-D-ribose 1-phosphate + Uracil  (cytosol)
   Genes: CLOINNGCF_009874135_03495 or CLOINNGCF_009874135_13580

20. Purine-nucleoside phosphorylase (Deoxyadenosine)
   Deoxyadenosine + Phosphate ⇌ 2-Deoxy-D-ribose 1-phosphate + Adenine  (cytosol)
   Genes: CLOINNGCF_009874135_03495

21. Purine-nucleoside phosphorylase (Deoxyguanosine)
   Deoxyguanosine + Phosphate ⇌ 2-Deoxy-D-ribose 1-phosphate + Guanine  (cytosol)
   Genes: CLOINNGCF_009874135_03495

22. Purine-nucleoside phosphorylase (Deoxyinosine)
   Deoxyinosine + Phosphate ⇌ 2-Deoxy-D-ribose 1-phosphate + Hypoxanthine  (cytosol)
   Genes: CLOINNGCF_009874135_03495

23. Purine-nucleoside phosphorylase (Inosine)
   Inosine + Phosphate ⇌ Hypoxanthine + Alpha-D-Ribose 1-phosphate  (cytosol)
   Genes: CLOINNGCF_009874135_03495

24. Purine-nucleoside phosphorylase (Adenosine)
   Adenosine + Phosphate ⇌ Adenine + Alpha-D-Ribose 1-phosphate  (cytosol)
   Genes: CLOINNGCF_009874135_03495

25. Purine-nucleoside phosphorylase (Xanthosine)
   Phosphate + Xanthosine ⇌ Alpha-D-Ribose 1-phosphate + Xanthine  (cytosol)
   Genes: CLOINNGCF_009874135_03495

26. Pyrimidine-nucleoside phosphorylase (cytosine)
   Cytidine + Phosphate ⇌ Cytosine + Alpha-D-Ribose 1-phosphate  (cytosol)
   Genes: CLOINNGCF_009874135_13580

27. DUTP uridine 5'-phosphotransferase
   DUTP + Uridine → DUDP + UMP + H+  (cytosol)
   Genes: CLOINNGCF_009874135_00520

28. 5-Methylcytosine aminohydrolase, EC 3.5.4.1
   5-Methylcytosine + H2O + H+ → Ammonium + Thymine  (cytosol)
   Genes: CLOINNGCF_009874135_09645

29. Nucleoside triphosphate pyrophosphorylase (ditp)
   DITP(4-) + H2O → DIMP C10H12N4O7P + Diphosphate + H+  (cytosol)
   Genes: CLOINNGCF_009874135_16430

30. Nucleoside triphosphate pyrophosphorylase (xtp)
   H2O + XTP → Diphosphate + Xanthosine 5'-phosphate + H+  (cytosol)
   Genes: CLOINNGCF_009874135_16430

31. Nucleoside triphosphate pyrophosphorylase (dgtp)
   DGTP + H2O → DGMP + Diphosphate + H+  (cytosol)
   Genes: CLOINNGCF_009874135_16430

32. Nucleoside triphosphate pyrophosphorylase (gtp)
   GTP + H2O → GMP + Diphosphate + H+  (cytosol)
   Genes: CLOINNGCF_009874135_16430

33. Nucleoside triphosphate pyrophosphorylase (utp)
   H2O + UTP → Diphosphate + UMP + H+  (cytosol)
   Genes: CLOINNGCF_009874135_16430

34. Nucleoside triphosphate pyrophosphorylase (itp)
   H2O + ITP → IMP + Diphosphate + H+  (cytosol)
   Genes: CLOINNGCF_009874135_16430

35. Purine-nucleoside phosphorylase (Guanosine)
   Guanosine + Phosphate → Guanine + Alpha-D-Ribose 1-phosphate  (cytosol)
   Genes: CLOINNGCF_009874135_03495

36. Pyrimidine-nucleoside phosphorylase (uracil)
   Phosphate + Uridine → Alpha-D-Ribose 1-phosphate + Uracil  (cytosol)
   Genes: CLOINNGCF_009874135_13580

37. UTP cytidine 5'-phosphotransferase
   Cytidine + UTP → CMP + UDP + H+  (cytosol)
   Genes: CLOINNGCF_009874135_00520

38. DCTP uridine 5'-phosphotransferase
   DCTP + Uridine → DCDP + UMP + H+  (cytosol)
   Genes: CLOINNGCF_009874135_00520

39. UTP uridine 5'-phosphotransferase
   Uridine + UTP → UDP + UMP + H+  (cytosol)
   Genes: CLOINNGCF_009874135_00520

40. Uridine kinase (ATP:Uridine)
   ATP + Uridine → ADP + UMP + H+  (cytosol)
   Genes: CLOINNGCF_009874135_00520

41. Uridine kinase (GTP:Uridine)
   GTP + Uridine → GDP + UMP + H+  (cytosol)
   Genes: CLOINNGCF_009874135_00520

42. Uridine kinase (ITP:Uridine)
   ITP + Uridine → IDP + UMP + H+  (cytosol)
   Genes: CLOINNGCF_009874135_00520

43. ITP cytidine 5'-phosphotransferase
   Cytidine + ITP → CMP + IDP + H+  (cytosol)
   Genes: CLOINNGCF_009874135_15110

Genes: CLOINNGCF_009874135_19330, CLOINNGCF_009874135_09095, CLOINNGCF_009874135_00520, CLOINNGCF_009874135_15520, CLOINNGCF_009874135_10475, CLOINNGCF_009874135_22035, CLOINNGCF_009874135_22040, CLOINNGCF_009874135_00970, CLOINNGCF_009874135_03495, CLOINNGCF_009874135_13580, CLOINNGCF_009874135_09645, CLOINNGCF_009874135_09615, CLOINNGCF_009874135_16430, CLOINNGCF_009874135_15110

Subsystem: Nucleotide Metabolism